AGORA2 Helicobacter pylori GAM100Ai: Exchange/demand reaction
Organism: Helicobacter pylori GAM100Ai
126 reactions and 104 genes.
Reactions are grouped by the subsystem they have in other AGORA2 strains.

reaction | equation | compartment | EC | gene rule | PMID
DM_atp_c_: Demand for ATP, Cytosolic | ATP + H2O => ADP + H+ + phosphate | cytoplasm | - | - | -
dreplication: DNA replication | => DNA replication | cytoplasm | - | unknown genes and HMPREF1391_RS05000 and (WP_001918929.1 or HMPREF1391_RS10240) and unknown genes and (WP_001918750.1 or HMPREF1391_RS09295 or HMPREF1391_RS05915) and HMPREF1391_RS05420 and unknown gene and HMPREF1391_RS08270 and (HMPREF1391_RS09320 or WP_000482440.1) and unknown gene and (WP_001918165.1 or HMPREF1391_RS04995) and unknown gene and HMPREF1391_RS04065 and HMPREF1391_RS07075 and HMPREF1391_RS05090 and (HMPREF1391_RS08770 or WP_001918651.1) and unknown gene | -
pbiosynthesis: Protein biosynthesis | => Protein biosynthesis | cytoplasm | - | unknown gene and HMPREF1391_RS09670 and HMPREF1391_RS09660 and HMPREF1391_RS08155 and HMPREF1391_RS09600 and HMPREF1391_RS09605 and HMPREF1391_RS07570 and HMPREF1391_RS0102415 and HMPREF1391_RS09630 and HMPREF1391_RS09315 and (HMPREF1391_RS02570 or WP_001917720.1) and HMPREF1391_RS09615 and HMPREF1391_RS04940 and HMPREF1391_RS05165 and HMPREF1391_RS09570 and HMPREF1391_RS09665 and HMPREF1391_RS02630 and HMPREF1391_RS03360 and HMPREF1391_RS06545 and HMPREF1391_RS09610 and HMPREF1391_RS06070 and HMPREF1391_RS03080 and HMPREF1391_RS09130 and HMPREF1391_RS09635 and HMPREF1391_RS03140 and HMPREF1391_RS09655 and HMPREF1391_RS09680 and HMPREF1391_RS07085 and HMPREF1391_RS09645 and HMPREF1391_RS05245 and HMPREF1391_RS07300 and HMPREF1391_RS09360 and HMPREF1391_RS09550 and HMPREF1391_RS05170 and HMPREF1391_RS08435 and HMPREF1391_RS04830 and HMPREF1391_RS06075 and HMPREF1391_RS03780 and HMPREF1391_RS09125 and HMPREF1391_RS0102060 and HMPREF1391_RS04860 and HMPREF1391_RS06065 and HMPREF1391_RS04130 and HMPREF1391_RS06895 and (HMPREF1391_RS05465 or WP_001918224.1) and HMPREF1391_RS09565 and HMPREF1391_RS09625 and HMPREF1391_RS09640 and HMPREF1391_RS04470 and HMPREF1391_RS06110 and HMPREF1391_RS05710 and HMPREF1391_RS08470 and HMPREF1391_RS09675 and HMPREF1391_RS03065 and HMPREF1391_RS07290 and HMPREF1391_RS09620 and HMPREF1391_RS07655 and HMPREF1391_RS06085 and HMPREF1391_RS09590 and HMPREF1391_RS08150 and HMPREF1391_RS06090 and HMPREF1391_RS03960 and HMPREF1391_RS05040 and HMPREF1391_RS07305 and unknown genes and HMPREF1391_RS06495 and HMPREF1391_RS09595 and HMPREF1391_RS10055 and HMPREF1391_RS02690 and HMPREF1391_RS09325 and HMPREF1391_RS09560 and HMPREF1391_RS09685 and HMPREF1391_RS03025 and HMPREF1391_RS09095 and HMPREF1391_RS04840 and HMPREF1391_RS09650 | -
rtranscription: RNA transcription | => RNA transcription | cytoplasm | - | unknown genes and (HMPREF1391_RS04125 or WP_001112501.1) and HMPREF1391_RS06080 and HMPREF1391_RS04855 and unknown genes and HMPREF1391_RS03790 and (WP_025449431.1 or HMPREF1391_RS09150) and (HMPREF1391_RS10075 or WP_025449458.1) and HMPREF1391_RS09555 and HMPREF1391_RS06080 and HMPREF1391_RS07210 | -
Boundary reactions, cytoplasm, leaves the system: 4-Hydroxy-benzyl alcohol; 5-deoxyribose; 5-Methylthio-D-ribose; S-Adenosyl-4-methylthio-2-oxobutanoate; Sodium; Biotin; 5-Deoxyadenosine; L-homocysteine; KDO(2)-lipid IV(A) with laurate.
Boundary reactions, cytoplasm, both ways: 4,5-dihydroxy-2,3-pentanedione; Produced biomass; Sulfur.
Boundary reactions, extracellular, both ways: 7-Aminoclonazepam; chenodeoxycholate; Acetate; Acetoacetate; Adenine; Adenosylcobalamin; 2-Oxoglutarate; L-alanine; L-alanyl-L-aspartate; L-alanyl-L-glutamine; L-alanyl-L-glutamate; L-alanylglycine; L-alanyl-L-histidine; L-alanyl-L-leucine; L-alanyl-L-threonine; 7-Amino Nitrozepam; L-arginine; L-asparagine; L-aspartate; Biotin; Butyrate; benzoate; Benzamide; calcium(2+); L-cysteinylglycine; Chloramphenicol; Cholate; Chloride; Carbon dioxide; Co2+; Cu2+; L-cysteine; Clonazepam; deoxycholic acid; glycochenodeoxycholate; Fe2+; Fe3+; Folate; Fumarate; D-Galactose; glycocholate; D-glucose; D-gluconate; L-glutamine; L-glutamate; Glycine; Glycyl-L-asparagine; Glycyl-L-aspartate; glycine betaine; Glycerol; Gly-Cys; Glycyl-L-glutamine; Glycyl-L-glutamate; Glycylleucine; Glycyl-L-methionine; Glycylphenylalanine; Glycylproline; Glycyl-L-tyrosine; proton; Water; Hydrogen sulfide; L-histidine; Hypoxanthine; L-isoleucine; potassium; L-lactate; L-leucine; L-lysine; L-malate; D-Methionine; L-methionine; L-methionyl-L-alanine; L-methionine-R-sulfoxide; L-Methionine Sulfoxide; magnesium; Mn2+; Menaquinone 8; Sodium; Nicotinamide; Nitrosochloramphenicol; Ammonium; nickel; Nitrite; Nitrazepam, Benzalin, Neozepam; O2; L-phenylalanine; Protoheme; hydrogenphosphate; Pimelate; (R)-Pantothenate; Diphosphate; L-proline; Putrescine; Pyridoxal; Pyridoxine; Pyruvate; Riboflavin; L-serine; sulfate; Spermidine; Succinate; Taurine; taurocholate; taurochenodeoxycholate; Taurodeoxycholic acid; Thiamin; Thymidine; Urea; L-valine; Zinc.